One subsystem of AGORA2 Streptococcus intermedius JTH08, a genome-scale metabolic model of Streptococcus intermedius JTH08, version 2.01: 3 reactions and 1 gene.

1. 5-Hydroxy-L-Tryptophan Decarboxy-Lyase, EC 4.1.1.28
   5-hydroxy-L-tryptophan + H+ => CO2 + Serotonin  (cytosol)
   Genes: g.27005.CDS.263

2. 5-Hydroxykynurenamine Decarboxy-Lyase, EC 4.1.1.28
   5-hydroxykynurenine + H+ => 5-Hydroxykynurenamine + CO2  (cytosol)
   Genes: g.27005.CDS.263

3. L-Tryptophan Decarboxy-Lyase, EC 4.1.1.28
   H+ + L-tryptophan => CO2 + Tryptamine  (cytosol)
   Genes: g.27005.CDS.263

Subsystem: Tryptophan metabolism